Others in Fusobacterium nucleatum subsp nucleatum ATCC 23726
Subsystem of AGORA2 Fusobacterium nucleatum subsp nucleatum ATCC 23726, a genome-scale metabolic model of Fusobacterium nucleatum subsp nucleatum ATCC 23726, version 2.01. It holds 4 reactions and 7 genes.

reaction | equation | compartment | EC | gene rule | PMID
DHBS: 2,3-dihydroxybenzoate adenylate synthase | 2,3-Dihydroxybenzoate + ATP + H+ → (2,3-Dihydroxybenzoyl)adenylate + Diphosphate | cytosol | 2.7.7.58 | WP_005901623.1 | -
TMPH: Trimetaphosphate hydrolase | H2O + Trimetaphosphate ⇌ H+ + triphosphate(5-) | cytosol | - | WP_005901843.1 | -
TPRDPCOAS: triphosphoribosyl-dephospho-CoA synthase | ATP + Dephospho-CoA + H+ ⇌ Adenine + 2-(5-triphosphoribosyl)-3-dephospho-CoA | cytosol | - | WP_005902386.1 or C4N14_RS09825 or C4N14_RS10100 | -
TRDOXOX: Peptide-methionine thioredoxin-disulfide S-oxidoreductase | H2O + Peptide-L-methionine + Oxidized thioredoxin ⇌ Peptide-L-methionine (R)-S-oxide + Reduced thioredoxin | cytosol | - | C4N14_RS04325 or C4N14_RS08220 | -